One subsystem of AGORA2 Escherichia coli P0298942 4, a genome-scale metabolic model of Escherichia coli P0298942 4, version 2.01: 3 reactions.

reaction | equation | compartment | EC | gene rule | PMID
7-alpha-hydroxysteroid dehydrogenase | Cholate + NAD+ <=> 3alpha,12alpha-Dihydroxy-7-oxo-5beta-cholanate + H+ + NADH | cytosol | - | - | -
7-alpha hydroxysteroid dehydrogenase, NAD+ dependent, cholate specific, periplasmatic | Cholate [periplasm] + NAD+ [cytosol] <=> 3alpha,12alpha-Dihydroxy-7-oxo-5beta-cholanate [periplasm] + H+ [cytosol] + NADH [cytosol] | several | - | - | -
7-alpha hydroxysteroid dehydrogenase, NAD+ dependent, chenodeoxycholate specific, periplasmatic | chenodeoxycholate [periplasm] + NAD+ [cytosol] <=> 7-Dehydrochenodeoxycholate [periplasm] + H+ [cytosol] + NADH [cytosol] | several | - | - | -

Subsystem: Bile acid metabolism